Reactions with no subsystem in Saccharomyces cerevisiae S288C (part 86 of 122)
Subsystem of modelSCE_COL (edkerk/pcSecYeastSpecies), a genome-scale metabolic model of Saccharomyces cerevisiae S288C. It holds 21256 reactions and 874 genes.

reaction | equation | compartment | EC | gene rule | PMID
r_YDR456W_peptide_translation | 2538 H2O + 1269 ATP + 1269 GTP + 37 Ala-tRNA(Ala) + 17 Arg-tRNA(Arg) + 35 Asn-tRNA(Asn) + 33 Asp-tRNA(Asp) + 7 Cys-tRNA(Cys) + 19 Gln-tRNA(Gln) + 26 Glu-tRNA(Glu) + 38 Gly-tRNA(Gly) + 8 His-tRNA(His) + 63 Ile-tRNA(Ile) + 76 Leu-tRNA(Leu) + 18 Lys-tRNA(Lys) + 17 Met-tRNA(Met) + 41 Phe-tRNA(Phe) + 28 Pro-tRNA(Pro) + 60 Ser-tRNA(Ser) + 38 Thr-tRNA(Thr) + 7 Trp-tRNA(Trp) + 23 Tyr-tRNA(Tyr) + 43 Val-tRNA(Val) -> 2538 H+ + 2538 phosphate + 1269 ADP + 1269 GDP + 37 tRNA(Ala) + 17 tRNA(Arg) + 35 tRNA(Asn) + 33 tRNA(Asp) + 7 tRNA(Cys) + 19 tRNA(Gln) + 26 tRNA(Glu) + 38 tRNA(Gly) + 8 tRNA(His) + 63 tRNA(Ile) + 76 tRNA(Leu) + 18 tRNA(Lys) + 17 tRNA(Met) + 41 tRNA(Phe) + 28 tRNA(Pro) + 60 tRNA(Ser) + 38 tRNA(Thr) + 7 tRNA(Trp) + 23 tRNA(Tyr) + 43 tRNA(Val) + YDR456W_peptide | cytoplasm | - | - | -
r_YDR481C_peptide_translation | 2270 H2O + 1135 ATP + 1135 GTP + 43 Ala-tRNA(Ala) + 24 Arg-tRNA(Arg) + 27 Asn-tRNA(Asn) + 44 Asp-tRNA(Asp) + 3 Cys-tRNA(Cys) + 20 Gln-tRNA(Gln) + 36 Glu-tRNA(Glu) + 37 Gly-tRNA(Gly) + 26 His-tRNA(His) + 25 Ile-tRNA(Ile) + 54 Leu-tRNA(Leu) + 28 Lys-tRNA(Lys) + 8 Met-tRNA(Met) + 25 Phe-tRNA(Phe) + 18 Pro-tRNA(Pro) + 49 Ser-tRNA(Ser) + 35 Thr-tRNA(Thr) + 5 Trp-tRNA(Trp) + 20 Tyr-tRNA(Tyr) + 40 Val-tRNA(Val) -> 2270 H+ + 2270 phosphate + 1135 ADP + 1135 GDP + 43 tRNA(Ala) + 24 tRNA(Arg) + 27 tRNA(Asn) + 44 tRNA(Asp) + 3 tRNA(Cys) + 20 tRNA(Gln) + 36 tRNA(Glu) + 37 tRNA(Gly) + 26 tRNA(His) + 25 tRNA(Ile) + 54 tRNA(Leu) + 28 tRNA(Lys) + 8 tRNA(Met) + 25 tRNA(Phe) + 18 tRNA(Pro) + 49 tRNA(Ser) + 35 tRNA(Thr) + 5 tRNA(Trp) + 20 tRNA(Tyr) + 40 tRNA(Val) + YDR481C_peptide | cytoplasm | - | - | -
r_YDR483W_peptide_translation | 1774 H2O + 887 ATP + 887 GTP + 32 Ala-tRNA(Ala) + 13 Arg-tRNA(Arg) + 27 Asn-tRNA(Asn) + 26 Asp-tRNA(Asp) + 8 Cys-tRNA(Cys) + 13 Gln-tRNA(Gln) + 38 Glu-tRNA(Glu) + 18 Gly-tRNA(Gly) + 10 His-tRNA(His) + 23 Ile-tRNA(Ile) + 32 Leu-tRNA(Leu) + 36 Lys-tRNA(Lys) + 8 Met-tRNA(Met) + 26 Phe-tRNA(Phe) + 20 Pro-tRNA(Pro) + 34 Ser-tRNA(Ser) + 20 Thr-tRNA(Thr) + 12 Trp-tRNA(Trp) + 28 Tyr-tRNA(Tyr) + 19 Val-tRNA(Val) -> 1774 H+ + 1774 phosphate + 887 ADP + 887 GDP + 32 tRNA(Ala) + 13 tRNA(Arg) + 27 tRNA(Asn) + 26 tRNA(Asp) + 8 tRNA(Cys) + 13 tRNA(Gln) + 38 tRNA(Glu) + 18 tRNA(Gly) + 10 tRNA(His) + 23 tRNA(Ile) + 32 tRNA(Leu) + 36 tRNA(Lys) + 8 tRNA(Met) + 26 tRNA(Phe) + 20 tRNA(Pro) + 34 tRNA(Ser) + 20 tRNA(Thr) + 12 tRNA(Trp) + 28 tRNA(Tyr) + 19 tRNA(Val) + YDR483W_peptide | cytoplasm | - | - | -
r_YDR487C_peptide_translation | 838 H2O + 419 ATP + 419 GTP + 19 Ala-tRNA(Ala) + 10 Arg-tRNA(Arg) + 7 Asn-tRNA(Asn) + 17 Asp-tRNA(Asp) + 6 Cys-tRNA(Cys) + 8 Gln-tRNA(Gln) + 11 Glu-tRNA(Glu) + 17 Gly-tRNA(Gly) + 7 His-tRNA(His) + 12 Ile-tRNA(Ile) + 18 Leu-tRNA(Leu) + 11 Lys-tRNA(Lys) + 9 Met-tRNA(Met) + 7 Phe-tRNA(Phe) + 8 Pro-tRNA(Pro) + 13 Ser-tRNA(Ser) + 14 Thr-tRNA(Thr) + 3 Tyr-tRNA(Tyr) + 12 Val-tRNA(Val) -> 838 H+ + 838 phosphate + 419 ADP + 419 GDP + 19 tRNA(Ala) + 10 tRNA(Arg) + 7 tRNA(Asn) + 17 tRNA(Asp) + 6 tRNA(Cys) + 8 tRNA(Gln) + 11 tRNA(Glu) + 17 tRNA(Gly) + 7 tRNA(His) + 12 tRNA(Ile) + 18 tRNA(Leu) + 11 tRNA(Lys) + 9 tRNA(Met) + 7 tRNA(Phe) + 8 tRNA(Pro) + 13 tRNA(Ser) + 14 tRNA(Thr) + 3 tRNA(Tyr) + 12 tRNA(Val) + YDR487C_peptide | cytoplasm | - | - | -
r_YDR497C_peptide_translation | 2342 H2O + 1171 ATP + 1171 GTP + 44 Ala-tRNA(Ala) + 19 Arg-tRNA(Arg) + 21 Asn-tRNA(Asn) + 20 Asp-tRNA(Asp) + 9 Cys-tRNA(Cys) + 20 Gln-tRNA(Gln) + 27 Glu-tRNA(Glu) + 51 Gly-tRNA(Gly) + 8 His-tRNA(His) + 60 Ile-tRNA(Ile) + 53 Leu-tRNA(Leu) + 24 Lys-tRNA(Lys) + 14 Met-tRNA(Met) + 37 Phe-tRNA(Phe) + 19 Pro-tRNA(Pro) + 49 Ser-tRNA(Ser) + 44 Thr-tRNA(Thr) + 8 Trp-tRNA(Trp) + 15 Tyr-tRNA(Tyr) + 43 Val-tRNA(Val) -> 2342 H+ + 2342 phosphate + 1171 ADP + 1171 GDP + 44 tRNA(Ala) + 19 tRNA(Arg) + 21 tRNA(Asn) + 20 tRNA(Asp) + 9 tRNA(Cys) + 20 tRNA(Gln) + 27 tRNA(Glu) + 51 tRNA(Gly) + 8 tRNA(His) + 60 tRNA(Ile) + 53 tRNA(Leu) + 24 tRNA(Lys) + 14 tRNA(Met) + 37 tRNA(Phe) + 19 tRNA(Pro) + 49 tRNA(Ser) + 44 tRNA(Thr) + 8 tRNA(Trp) + 15 tRNA(Tyr) + 43 tRNA(Val) + YDR497C_peptide | cytoplasm | - | - | -
r_YDR502C_peptide_translation | 1542 H2O + 771 ATP + 771 GTP + 34 Ala-tRNA(Ala) + 15 Arg-tRNA(Arg) + 6 Asn-tRNA(Asn) + 34 Asp-tRNA(Asp) + 5 Cys-tRNA(Cys) + 17 Gln-tRNA(Gln) + 22 Glu-tRNA(Glu) + 31 Gly-tRNA(Gly) + 6 His-tRNA(His) + 27 Ile-tRNA(Ile) + 29 Leu-tRNA(Leu) + 30 Lys-tRNA(Lys) + 8 Met-tRNA(Met) + 13 Phe-tRNA(Phe) + 16 Pro-tRNA(Pro) + 24 Ser-tRNA(Ser) + 24 Thr-tRNA(Thr) + 4 Trp-tRNA(Trp) + 15 Tyr-tRNA(Tyr) + 25 Val-tRNA(Val) -> 1542 H+ + 1542 phosphate + 771 ADP + 771 GDP + 34 tRNA(Ala) + 15 tRNA(Arg) + 6 tRNA(Asn) + 34 tRNA(Asp) + 5 tRNA(Cys) + 17 tRNA(Gln) + 22 tRNA(Glu) + 31 tRNA(Gly) + 6 tRNA(His) + 27 tRNA(Ile) + 29 tRNA(Leu) + 30 tRNA(Lys) + 8 tRNA(Met) + 13 tRNA(Phe) + 16 tRNA(Pro) + 24 tRNA(Ser) + 24 tRNA(Thr) + 4 tRNA(Trp) + 15 tRNA(Tyr) + 25 tRNA(Val) + YDR502C_peptide | cytoplasm | - | - | -
r_YDR503C_peptide_translation | 1102 H2O + 551 ATP + 551 GTP + 8 Ala-tRNA(Ala) + 14 Arg-tRNA(Arg) + 10 Asn-tRNA(Asn) + 16 Asp-tRNA(Asp) + 10 Cys-tRNA(Cys) + 5 Gln-tRNA(Gln) + 8 Glu-tRNA(Glu) + 12 Gly-tRNA(Gly) + 7 His-tRNA(His) + 23 Ile-tRNA(Ile) + 34 Leu-tRNA(Leu) + 15 Lys-tRNA(Lys) + 11 Met-tRNA(Met) + 15 Phe-tRNA(Phe) + 11 Pro-tRNA(Pro) + 24 Ser-tRNA(Ser) + 13 Thr-tRNA(Thr) + 7 Trp-tRNA(Trp) + 10 Tyr-tRNA(Tyr) + 22 Val-tRNA(Val) -> 1102 H+ + 1102 phosphate + 551 ADP + 551 GDP + 8 tRNA(Ala) + 14 tRNA(Arg) + 10 tRNA(Asn) + 16 tRNA(Asp) + 10 tRNA(Cys) + 5 tRNA(Gln) + 8 tRNA(Glu) + 12 tRNA(Gly) + 7 tRNA(His) + 23 tRNA(Ile) + 34 tRNA(Leu) + 15 tRNA(Lys) + 11 tRNA(Met) + 15 tRNA(Phe) + 11 tRNA(Pro) + 24 tRNA(Ser) + 13 tRNA(Thr) + 7 tRNA(Trp) + 10 tRNA(Tyr) + 22 tRNA(Val) + YDR503C_peptide | cytoplasm | - | - | -
r_YDR508C_peptide_translation | 2658 H2O + 1329 ATP + 1329 GTP + 54 Ala-tRNA(Ala) + 27 Arg-tRNA(Arg) + 29 Asn-tRNA(Asn) + 26 Asp-tRNA(Asp) + 13 Cys-tRNA(Cys) + 21 Gln-tRNA(Gln) + 35 Glu-tRNA(Glu) + 53 Gly-tRNA(Gly) + 10 His-tRNA(His) + 50 Ile-tRNA(Ile) + 57 Leu-tRNA(Leu) + 36 Lys-tRNA(Lys) + 20 Met-tRNA(Met) + 38 Phe-tRNA(Phe) + 24 Pro-tRNA(Pro) + 55 Ser-tRNA(Ser) + 27 Thr-tRNA(Thr) + 13 Trp-tRNA(Trp) + 26 Tyr-tRNA(Tyr) + 50 Val-tRNA(Val) -> 2658 H+ + 2658 phosphate + 1329 ADP + 1329 GDP + 54 tRNA(Ala) + 27 tRNA(Arg) + 29 tRNA(Asn) + 26 tRNA(Asp) + 13 tRNA(Cys) + 21 tRNA(Gln) + 35 tRNA(Glu) + 53 tRNA(Gly) + 10 tRNA(His) + 50 tRNA(Ile) + 57 tRNA(Leu) + 36 tRNA(Lys) + 20 tRNA(Met) + 38 tRNA(Phe) + 24 tRNA(Pro) + 55 tRNA(Ser) + 27 tRNA(Thr) + 13 tRNA(Trp) + 26 tRNA(Tyr) + 50 tRNA(Val) + YDR508C_peptide | cytoplasm | - | - | -
r_YDR513W_peptide_translation | 578 H2O + 289 ATP + 289 GTP + 9 Ala-tRNA(Ala) + 2 Arg-tRNA(Arg) + 8 Asn-tRNA(Asn) + 5 Asp-tRNA(Asp) + 2 Cys-tRNA(Cys) + 6 Gln-tRNA(Gln) + 11 Glu-tRNA(Glu) + 7 Gly-tRNA(Gly) + 2 His-tRNA(His) + 13 Ile-tRNA(Ile) + 15 Leu-tRNA(Leu) + 14 Lys-tRNA(Lys) + 4 Met-tRNA(Met) + 7 Phe-tRNA(Phe) + 5 Pro-tRNA(Pro) + 10 Ser-tRNA(Ser) + 10 Thr-tRNA(Thr) + 3 Tyr-tRNA(Tyr) + 11 Val-tRNA(Val) -> 578 H+ + 578 phosphate + 289 ADP + 289 GDP + 9 tRNA(Ala) + 2 tRNA(Arg) + 8 tRNA(Asn) + 5 tRNA(Asp) + 2 tRNA(Cys) + 6 tRNA(Gln) + 11 tRNA(Glu) + 7 tRNA(Gly) + 2 tRNA(His) + 13 tRNA(Ile) + 15 tRNA(Leu) + 14 tRNA(Lys) + 4 tRNA(Met) + 7 tRNA(Phe) + 5 tRNA(Pro) + 10 tRNA(Ser) + 10 tRNA(Thr) + 3 tRNA(Tyr) + 11 tRNA(Val) + YDR513W_peptide | cytoplasm | - | - | -
r_YDR516C_peptide_translation | 2006 H2O + 1003 ATP + 1003 GTP + 27 Ala-tRNA(Ala) + 28 Arg-tRNA(Arg) + 21 Asn-tRNA(Asn) + 26 Asp-tRNA(Asp) + 9 Cys-tRNA(Cys) + 14 Gln-tRNA(Gln) + 39 Glu-tRNA(Glu) + 38 Gly-tRNA(Gly) + 13 His-tRNA(His) + 32 Ile-tRNA(Ile) + 60 Leu-tRNA(Leu) + 28 Lys-tRNA(Lys) + 11 Met-tRNA(Met) + 19 Phe-tRNA(Phe) + 18 Pro-tRNA(Pro) + 36 Ser-tRNA(Ser) + 34 Thr-tRNA(Thr) + 2 Trp-tRNA(Trp) + 18 Tyr-tRNA(Tyr) + 28 Val-tRNA(Val) -> 2006 H+ + 2006 phosphate + 1003 ADP + 1003 GDP + 27 tRNA(Ala) + 28 tRNA(Arg) + 21 tRNA(Asn) + 26 tRNA(Asp) + 9 tRNA(Cys) + 14 tRNA(Gln) + 39 tRNA(Glu) + 38 tRNA(Gly) + 13 tRNA(His) + 32 tRNA(Ile) + 60 tRNA(Leu) + 28 tRNA(Lys) + 11 tRNA(Met) + 19 tRNA(Phe) + 18 tRNA(Pro) + 36 tRNA(Ser) + 34 tRNA(Thr) + 2 tRNA(Trp) + 18 tRNA(Tyr) + 28 tRNA(Val) + YDR516C_peptide | cytoplasm | - | - | -
r_YDR529C_peptide_translation | 514 H2O + 257 ATP + 257 GTP + 13 Ala-tRNA(Ala) + 7 Arg-tRNA(Arg) + 5 Asn-tRNA(Asn) + 7 Asp-tRNA(Asp) + Cys-tRNA(Cys) + 5 Gln-tRNA(Gln) + 12 Glu-tRNA(Glu) + 3 Gly-tRNA(Gly) + 3 His-tRNA(His) + 11 Ile-tRNA(Ile) + 16 Leu-tRNA(Leu) + 9 Lys-tRNA(Lys) + 3 Met-tRNA(Met) + 3 Phe-tRNA(Phe) + 8 Pro-tRNA(Pro) + 6 Ser-tRNA(Ser) + 4 Thr-tRNA(Thr) + Trp-tRNA(Trp) + 6 Tyr-tRNA(Tyr) + 5 Val-tRNA(Val) -> 514 H+ + 514 phosphate + 257 ADP + 257 GDP + 13 tRNA(Ala) + 7 tRNA(Arg) + 5 tRNA(Asn) + 7 tRNA(Asp) + tRNA(Cys) + 5 tRNA(Gln) + 12 tRNA(Glu) + 3 tRNA(Gly) + 3 tRNA(His) + 11 tRNA(Ile) + 16 tRNA(Leu) + 9 tRNA(Lys) + 3 tRNA(Met) + 3 tRNA(Phe) + 8 tRNA(Pro) + 6 tRNA(Ser) + 4 tRNA(Thr) + tRNA(Trp) + 6 tRNA(Tyr) + 5 tRNA(Val) + YDR529C_peptide | cytoplasm | - | - | -
r_YDR530C_peptide_translation | 1306 H2O + 653 ATP + 653 GTP + 16 Ala-tRNA(Ala) + 5 Arg-tRNA(Arg) + 17 Asn-tRNA(Asn) + 26 Asp-tRNA(Asp) + 8 Cys-tRNA(Cys) + 15 Gln-tRNA(Gln) + 21 Glu-tRNA(Glu) + 12 Gly-tRNA(Gly) + 12 His-tRNA(His) + 7 Ile-tRNA(Ile) + 38 Leu-tRNA(Leu) + 28 Lys-tRNA(Lys) + 9 Met-tRNA(Met) + 15 Phe-tRNA(Phe) + 22 Pro-tRNA(Pro) + 22 Ser-tRNA(Ser) + 19 Thr-tRNA(Thr) + 3 Trp-tRNA(Trp) + 10 Tyr-tRNA(Tyr) + 21 Val-tRNA(Val) -> 1306 H+ + 1306 phosphate + 653 ADP + 653 GDP + 16 tRNA(Ala) + 5 tRNA(Arg) + 17 tRNA(Asn) + 26 tRNA(Asp) + 8 tRNA(Cys) + 15 tRNA(Gln) + 21 tRNA(Glu) + 12 tRNA(Gly) + 12 tRNA(His) + 7 tRNA(Ile) + 38 tRNA(Leu) + 28 tRNA(Lys) + 9 tRNA(Met) + 15 tRNA(Phe) + 22 tRNA(Pro) + 22 tRNA(Ser) + 19 tRNA(Thr) + 3 tRNA(Trp) + 10 tRNA(Tyr) + 21 tRNA(Val) + YDR530C_peptide | cytoplasm | - | - | -
r_YDR531W_peptide_translation | 1474 H2O + 737 ATP + 737 GTP + 17 Ala-tRNA(Ala) + 9 Arg-tRNA(Arg) + 28 Asn-tRNA(Asn) + 17 Asp-tRNA(Asp) + 3 Cys-tRNA(Cys) + 13 Gln-tRNA(Gln) + 19 Glu-tRNA(Glu) + 35 Gly-tRNA(Gly) + 10 His-tRNA(His) + 34 Ile-tRNA(Ile) + 30 Leu-tRNA(Leu) + 21 Lys-tRNA(Lys) + 13 Met-tRNA(Met) + 21 Phe-tRNA(Phe) + 8 Pro-tRNA(Pro) + 36 Ser-tRNA(Ser) + 23 Thr-tRNA(Thr) + 3 Trp-tRNA(Trp) + 18 Tyr-tRNA(Tyr) + 10 Val-tRNA(Val) -> 1474 H+ + 1474 phosphate + 737 ADP + 737 GDP + 17 tRNA(Ala) + 9 tRNA(Arg) + 28 tRNA(Asn) + 17 tRNA(Asp) + 3 tRNA(Cys) + 13 tRNA(Gln) + 19 tRNA(Glu) + 35 tRNA(Gly) + 10 tRNA(His) + 34 tRNA(Ile) + 30 tRNA(Leu) + 21 tRNA(Lys) + 13 tRNA(Met) + 21 tRNA(Phe) + 8 tRNA(Pro) + 36 tRNA(Ser) + 23 tRNA(Thr) + 3 tRNA(Trp) + 18 tRNA(Tyr) + 10 tRNA(Val) + YDR531W_peptide | cytoplasm | - | - | -
r_YDR533C_peptide_translation | 954 H2O + 477 ATP + 477 GTP + 24 Ala-tRNA(Ala) + 4 Arg-tRNA(Arg) + 10 Asn-tRNA(Asn) + 23 Asp-tRNA(Asp) + Cys-tRNA(Cys) + 3 Gln-tRNA(Gln) + 11 Glu-tRNA(Glu) + 21 Gly-tRNA(Gly) + 5 His-tRNA(His) + 11 Ile-tRNA(Ile) + 17 Leu-tRNA(Leu) + 23 Lys-tRNA(Lys) + 2 Met-tRNA(Met) + 15 Phe-tRNA(Phe) + 9 Pro-tRNA(Pro) + 13 Ser-tRNA(Ser) + 17 Thr-tRNA(Thr) + 2 Trp-tRNA(Trp) + 8 Tyr-tRNA(Tyr) + 19 Val-tRNA(Val) -> 954 H+ + 954 phosphate + 477 ADP + 477 GDP + 24 tRNA(Ala) + 4 tRNA(Arg) + 10 tRNA(Asn) + 23 tRNA(Asp) + tRNA(Cys) + 3 tRNA(Gln) + 11 tRNA(Glu) + 21 tRNA(Gly) + 5 tRNA(His) + 11 tRNA(Ile) + 17 tRNA(Leu) + 23 tRNA(Lys) + 2 tRNA(Met) + 15 tRNA(Phe) + 9 tRNA(Pro) + 13 tRNA(Ser) + 17 tRNA(Thr) + 2 tRNA(Trp) + 8 tRNA(Tyr) + 19 tRNA(Val) + YDR533C_peptide | cytoplasm | - | - | -
r_YDR536W_peptide_translation | 2282 H2O + 1141 ATP + 1141 GTP + 43 Ala-tRNA(Ala) + 24 Arg-tRNA(Arg) + 27 Asn-tRNA(Asn) + 22 Asp-tRNA(Asp) + 9 Cys-tRNA(Cys) + 18 Gln-tRNA(Gln) + 31 Glu-tRNA(Glu) + 46 Gly-tRNA(Gly) + 8 His-tRNA(His) + 41 Ile-tRNA(Ile) + 53 Leu-tRNA(Leu) + 25 Lys-tRNA(Lys) + 16 Met-tRNA(Met) + 45 Phe-tRNA(Phe) + 15 Pro-tRNA(Pro) + 46 Ser-tRNA(Ser) + 40 Thr-tRNA(Thr) + 10 Trp-tRNA(Trp) + 20 Tyr-tRNA(Tyr) + 31 Val-tRNA(Val) -> 2282 H+ + 2282 phosphate + 1141 ADP + 1141 GDP + 43 tRNA(Ala) + 24 tRNA(Arg) + 27 tRNA(Asn) + 22 tRNA(Asp) + 9 tRNA(Cys) + 18 tRNA(Gln) + 31 tRNA(Glu) + 46 tRNA(Gly) + 8 tRNA(His) + 41 tRNA(Ile) + 53 tRNA(Leu) + 25 tRNA(Lys) + 16 tRNA(Met) + 45 tRNA(Phe) + 15 tRNA(Pro) + 46 tRNA(Ser) + 40 tRNA(Thr) + 10 tRNA(Trp) + 20 tRNA(Tyr) + 31 tRNA(Val) + YDR536W_peptide | cytoplasm | - | - | -
r_YDR538W_peptide_translation | 974 H2O + 487 ATP + 487 GTP + 19 Ala-tRNA(Ala) + 16 Arg-tRNA(Arg) + 4 Asn-tRNA(Asn) + 9 Asp-tRNA(Asp) + 4 Cys-tRNA(Cys) + 3 Gln-tRNA(Gln) + 11 Glu-tRNA(Glu) + 13 Gly-tRNA(Gly) + 7 His-tRNA(His) + 19 Ile-tRNA(Ile) + 26 Leu-tRNA(Leu) + 14 Lys-tRNA(Lys) + 6 Met-tRNA(Met) + 12 Phe-tRNA(Phe) + 14 Pro-tRNA(Pro) + 21 Ser-tRNA(Ser) + 22 Thr-tRNA(Thr) + 3 Trp-tRNA(Trp) + 3 Tyr-tRNA(Tyr) + 17 Val-tRNA(Val) -> 974 H+ + 974 phosphate + 487 ADP + 487 GDP + 19 tRNA(Ala) + 16 tRNA(Arg) + 4 tRNA(Asn) + 9 tRNA(Asp) + 4 tRNA(Cys) + 3 tRNA(Gln) + 11 tRNA(Glu) + 13 tRNA(Gly) + 7 tRNA(His) + 19 tRNA(Ile) + 26 tRNA(Leu) + 14 tRNA(Lys) + 6 tRNA(Met) + 12 tRNA(Phe) + 14 tRNA(Pro) + 21 tRNA(Ser) + 22 tRNA(Thr) + 3 tRNA(Trp) + 3 tRNA(Tyr) + 17 tRNA(Val) + YDR538W_peptide | cytoplasm | - | - | -
r_YDR539W_peptide_translation | 2018 H2O + 1009 ATP + 1009 GTP + 32 Ala-tRNA(Ala) + 14 Arg-tRNA(Arg) + 13 Asn-tRNA(Asn) + 30 Asp-tRNA(Asp) + 11 Cys-tRNA(Cys) + 13 Gln-tRNA(Gln) + 35 Glu-tRNA(Glu) + 33 Gly-tRNA(Gly) + 15 His-tRNA(His) + 38 Ile-tRNA(Ile) + 47 Leu-tRNA(Leu) + 39 Lys-tRNA(Lys) + 13 Met-tRNA(Met) + 21 Phe-tRNA(Phe) + 34 Pro-tRNA(Pro) + 29 Ser-tRNA(Ser) + 29 Thr-tRNA(Thr) + 7 Trp-tRNA(Trp) + 17 Tyr-tRNA(Tyr) + 34 Val-tRNA(Val) -> 2018 H+ + 2018 phosphate + 1009 ADP + 1009 GDP + 32 tRNA(Ala) + 14 tRNA(Arg) + 13 tRNA(Asn) + 30 tRNA(Asp) + 11 tRNA(Cys) + 13 tRNA(Gln) + 35 tRNA(Glu) + 33 tRNA(Gly) + 15 tRNA(His) + 38 tRNA(Ile) + 47 tRNA(Leu) + 39 tRNA(Lys) + 13 tRNA(Met) + 21 tRNA(Phe) + 34 tRNA(Pro) + 29 tRNA(Ser) + 29 tRNA(Thr) + 7 tRNA(Trp) + 17 tRNA(Tyr) + 34 tRNA(Val) + YDR539W_peptide | cytoplasm | - | - | -
r_YEL004W_peptide_translation | 1374 H2O + 687 ATP + 687 GTP + 11 Ala-tRNA(Ala) + 12 Arg-tRNA(Arg) + 19 Asn-tRNA(Asn) + 8 Asp-tRNA(Asp) + 9 Cys-tRNA(Cys) + 11 Gln-tRNA(Gln) + 9 Glu-tRNA(Glu) + 18 Gly-tRNA(Gly) + 7 His-tRNA(His) + 30 Ile-tRNA(Ile) + 46 Leu-tRNA(Leu) + 22 Lys-tRNA(Lys) + 5 Met-tRNA(Met) + 32 Phe-tRNA(Phe) + 9 Pro-tRNA(Pro) + 29 Ser-tRNA(Ser) + 24 Thr-tRNA(Thr) + 4 Trp-tRNA(Trp) + 16 Tyr-tRNA(Tyr) + 22 Val-tRNA(Val) -> 1374 H+ + 1374 phosphate + 687 ADP + 687 GDP + 11 tRNA(Ala) + 12 tRNA(Arg) + 19 tRNA(Asn) + 8 tRNA(Asp) + 9 tRNA(Cys) + 11 tRNA(Gln) + 9 tRNA(Glu) + 18 tRNA(Gly) + 7 tRNA(His) + 30 tRNA(Ile) + 46 tRNA(Leu) + 22 tRNA(Lys) + 5 tRNA(Met) + 32 tRNA(Phe) + 9 tRNA(Pro) + 29 tRNA(Ser) + 24 tRNA(Thr) + 4 tRNA(Trp) + 16 tRNA(Tyr) + 22 tRNA(Val) + YEL004W_peptide | cytoplasm | - | - | -
r_YEL006W_peptide_translation | 1346 H2O + 673 ATP + 673 GTP + 30 Ala-tRNA(Ala) + 12 Arg-tRNA(Arg) + 17 Asn-tRNA(Asn) + 10 Asp-tRNA(Asp) + 2 Cys-tRNA(Cys) + 15 Gln-tRNA(Gln) + 8 Glu-tRNA(Glu) + 22 Gly-tRNA(Gly) + 6 His-tRNA(His) + 19 Ile-tRNA(Ile) + 35 Leu-tRNA(Leu) + 22 Lys-tRNA(Lys) + 10 Met-tRNA(Met) + 19 Phe-tRNA(Phe) + 14 Pro-tRNA(Pro) + 26 Ser-tRNA(Ser) + 30 Thr-tRNA(Thr) + Trp-tRNA(Trp) + 17 Tyr-tRNA(Tyr) + 21 Val-tRNA(Val) -> 1346 H+ + 1346 phosphate + 673 ADP + 673 GDP + 30 tRNA(Ala) + 12 tRNA(Arg) + 17 tRNA(Asn) + 10 tRNA(Asp) + 2 tRNA(Cys) + 15 tRNA(Gln) + 8 tRNA(Glu) + 22 tRNA(Gly) + 6 tRNA(His) + 19 tRNA(Ile) + 35 tRNA(Leu) + 22 tRNA(Lys) + 10 tRNA(Met) + 19 tRNA(Phe) + 14 tRNA(Pro) + 26 tRNA(Ser) + 30 tRNA(Thr) + tRNA(Trp) + 17 tRNA(Tyr) + 21 tRNA(Val) + YEL006W_peptide | cytoplasm | - | - | -
r_YEL017C_A_peptide_translation | 178 H2O + 89 ATP + 89 GTP + 3 Ala-tRNA(Ala) + 4 Arg-tRNA(Arg) + Cys-tRNA(Cys) + 3 Gln-tRNA(Gln) + 4 Gly-tRNA(Gly) + 7 Ile-tRNA(Ile) + 6 Leu-tRNA(Leu) + Lys-tRNA(Lys) + 3 Met-tRNA(Met) + 2 Phe-tRNA(Phe) + Pro-tRNA(Pro) + 2 Ser-tRNA(Ser) + 2 Thr-tRNA(Thr) + Trp-tRNA(Trp) + Tyr-tRNA(Tyr) + 3 Val-tRNA(Val) -> 178 H+ + 178 phosphate + 89 ADP + 89 GDP + 3 tRNA(Ala) + 4 tRNA(Arg) + tRNA(Cys) + 3 tRNA(Gln) + 4 tRNA(Gly) + 7 tRNA(Ile) + 6 tRNA(Leu) + tRNA(Lys) + 3 tRNA(Met) + 2 tRNA(Phe) + tRNA(Pro) + 2 tRNA(Ser) + 2 tRNA(Thr) + tRNA(Trp) + tRNA(Tyr) + 3 tRNA(Val) + YEL017C_A_peptide | cytoplasm | - | - | -
r_YEL021W_peptide_translation | 1074 H2O + 537 ATP + 537 GTP + 25 Ala-tRNA(Ala) + 14 Arg-tRNA(Arg) + 6 Asn-tRNA(Asn) + 19 Asp-tRNA(Asp) + 4 Cys-tRNA(Cys) + 8 Gln-tRNA(Gln) + 17 Glu-tRNA(Glu) + 27 Gly-tRNA(Gly) + 4 His-tRNA(His) + 14 Ile-tRNA(Ile) + 26 Leu-tRNA(Leu) + 22 Lys-tRNA(Lys) + 7 Met-tRNA(Met) + 8 Phe-tRNA(Phe) + 7 Pro-tRNA(Pro) + 12 Ser-tRNA(Ser) + 17 Thr-tRNA(Thr) + 3 Trp-tRNA(Trp) + 9 Tyr-tRNA(Tyr) + 19 Val-tRNA(Val) -> 1074 H+ + 1074 phosphate + 537 ADP + 537 GDP + 25 tRNA(Ala) + 14 tRNA(Arg) + 6 tRNA(Asn) + 19 tRNA(Asp) + 4 tRNA(Cys) + 8 tRNA(Gln) + 17 tRNA(Glu) + 27 tRNA(Gly) + 4 tRNA(His) + 14 tRNA(Ile) + 26 tRNA(Leu) + 22 tRNA(Lys) + 7 tRNA(Met) + 8 tRNA(Phe) + 7 tRNA(Pro) + 12 tRNA(Ser) + 17 tRNA(Thr) + 3 tRNA(Trp) + 9 tRNA(Tyr) + 19 tRNA(Val) + YEL021W_peptide | cytoplasm | - | - | -
r_YEL024W_peptide_translation | 866 H2O + 433 ATP + 433 GTP + 18 Ala-tRNA(Ala) + 9 Arg-tRNA(Arg) + 7 Asn-tRNA(Asn) + 14 Asp-tRNA(Asp) + 5 Cys-tRNA(Cys) + 5 Gln-tRNA(Gln) + 8 Glu-tRNA(Glu) + 18 Gly-tRNA(Gly) + 5 His-tRNA(His) + 13 Ile-tRNA(Ile) + 17 Leu-tRNA(Leu) + 15 Lys-tRNA(Lys) + 9 Met-tRNA(Met) + 8 Phe-tRNA(Phe) + 12 Pro-tRNA(Pro) + 18 Ser-tRNA(Ser) + 11 Thr-tRNA(Thr) + 3 Trp-tRNA(Trp) + 5 Tyr-tRNA(Tyr) + 16 Val-tRNA(Val) -> 866 H+ + 866 phosphate + 433 ADP + 433 GDP + 18 tRNA(Ala) + 9 tRNA(Arg) + 7 tRNA(Asn) + 14 tRNA(Asp) + 5 tRNA(Cys) + 5 tRNA(Gln) + 8 tRNA(Glu) + 18 tRNA(Gly) + 5 tRNA(His) + 13 tRNA(Ile) + 17 tRNA(Leu) + 15 tRNA(Lys) + 9 tRNA(Met) + 8 tRNA(Phe) + 12 tRNA(Pro) + 18 tRNA(Ser) + 11 tRNA(Thr) + 3 tRNA(Trp) + 5 tRNA(Tyr) + 16 tRNA(Val) + YEL024W_peptide | cytoplasm | - | - | -
r_YEL027W_peptide_translation | 646 H2O + 323 ATP + 323 GTP + 19 Ala-tRNA(Ala) + 4 Arg-tRNA(Arg) + 2 Asn-tRNA(Asn) + 3 Asp-tRNA(Asp) + 6 Cys-tRNA(Cys) + 6 Gln-tRNA(Gln) + 2 Glu-tRNA(Glu) + 22 Gly-tRNA(Gly) + 16 Ile-tRNA(Ile) + 22 Leu-tRNA(Leu) + 3 Lys-tRNA(Lys) + 4 Met-tRNA(Met) + 8 Phe-tRNA(Phe) + 5 Pro-tRNA(Pro) + 10 Ser-tRNA(Ser) + 6 Thr-tRNA(Thr) + 6 Tyr-tRNA(Tyr) + 17 Val-tRNA(Val) -> 646 H+ + 646 phosphate + 323 ADP + 323 GDP + 19 tRNA(Ala) + 4 tRNA(Arg) + 2 tRNA(Asn) + 3 tRNA(Asp) + 6 tRNA(Cys) + 6 tRNA(Gln) + 2 tRNA(Glu) + 22 tRNA(Gly) + 16 tRNA(Ile) + 22 tRNA(Leu) + 3 tRNA(Lys) + 4 tRNA(Met) + 8 tRNA(Phe) + 5 tRNA(Pro) + 10 tRNA(Ser) + 6 tRNA(Thr) + 6 tRNA(Tyr) + 17 tRNA(Val) + YEL027W_peptide | cytoplasm | - | - | -
r_YEL029C_peptide_translation | 1254 H2O + 627 ATP + 627 GTP + 14 Ala-tRNA(Ala) + 10 Arg-tRNA(Arg) + 13 Asn-tRNA(Asn) + 20 Asp-tRNA(Asp) + 7 Cys-tRNA(Cys) + 12 Gln-tRNA(Gln) + 18 Glu-tRNA(Glu) + 18 Gly-tRNA(Gly) + 6 His-tRNA(His) + 21 Ile-tRNA(Ile) + 34 Leu-tRNA(Leu) + 25 Lys-tRNA(Lys) + 12 Met-tRNA(Met) + 13 Phe-tRNA(Phe) + 12 Pro-tRNA(Pro) + 18 Ser-tRNA(Ser) + 19 Thr-tRNA(Thr) + 2 Trp-tRNA(Trp) + 17 Tyr-tRNA(Tyr) + 22 Val-tRNA(Val) -> 1254 H+ + 1254 phosphate + 627 ADP + 627 GDP + 14 tRNA(Ala) + 10 tRNA(Arg) + 13 tRNA(Asn) + 20 tRNA(Asp) + 7 tRNA(Cys) + 12 tRNA(Gln) + 18 tRNA(Glu) + 18 tRNA(Gly) + 6 tRNA(His) + 21 tRNA(Ile) + 34 tRNA(Leu) + 25 tRNA(Lys) + 12 tRNA(Met) + 13 tRNA(Phe) + 12 tRNA(Pro) + 18 tRNA(Ser) + 19 tRNA(Thr) + 2 tRNA(Trp) + 17 tRNA(Tyr) + 22 tRNA(Val) + YEL029C_peptide | cytoplasm | - | - | -
r_YEL031W_peptide_translation | 4866 H2O + 2433 ATP + 2433 GTP + 93 Ala-tRNA(Ala) + 44 Arg-tRNA(Arg) + 46 Asn-tRNA(Asn) + 61 Asp-tRNA(Asp) + 13 Cys-tRNA(Cys) + 41 Gln-tRNA(Gln) + 75 Glu-tRNA(Glu) + 72 Gly-tRNA(Gly) + 21 His-tRNA(His) + 83 Ile-tRNA(Ile) + 136 Leu-tRNA(Leu) + 82 Lys-tRNA(Lys) + 32 Met-tRNA(Met) + 69 Phe-tRNA(Phe) + 63 Pro-tRNA(Pro) + 89 Ser-tRNA(Ser) + 68 Thr-tRNA(Thr) + 12 Trp-tRNA(Trp) + 35 Tyr-tRNA(Tyr) + 81 Val-tRNA(Val) -> 4866 H+ + 4866 phosphate + 2433 ADP + 2433 GDP + 93 tRNA(Ala) + 44 tRNA(Arg) + 46 tRNA(Asn) + 61 tRNA(Asp) + 13 tRNA(Cys) + 41 tRNA(Gln) + 75 tRNA(Glu) + 72 tRNA(Gly) + 21 tRNA(His) + 83 tRNA(Ile) + 136 tRNA(Leu) + 82 tRNA(Lys) + 32 tRNA(Met) + 69 tRNA(Phe) + 63 tRNA(Pro) + 89 tRNA(Ser) + 68 tRNA(Thr) + 12 tRNA(Trp) + 35 tRNA(Tyr) + 81 tRNA(Val) + YEL031W_peptide | cytoplasm | - | - | -
r_YEL038W_peptide_translation | 914 H2O + 457 ATP + 457 GTP + 18 Ala-tRNA(Ala) + 5 Arg-tRNA(Arg) + 11 Asn-tRNA(Asn) + 18 Asp-tRNA(Asp) + Cys-tRNA(Cys) + 14 Gln-tRNA(Gln) + 9 Glu-tRNA(Glu) + 15 Gly-tRNA(Gly) + 4 His-tRNA(His) + 15 Ile-tRNA(Ile) + 21 Leu-tRNA(Leu) + 17 Lys-tRNA(Lys) + 2 Met-tRNA(Met) + 10 Phe-tRNA(Phe) + 12 Pro-tRNA(Pro) + 16 Ser-tRNA(Ser) + 10 Thr-tRNA(Thr) + Trp-tRNA(Trp) + 13 Tyr-tRNA(Tyr) + 16 Val-tRNA(Val) -> 914 H+ + 914 phosphate + 457 ADP + 457 GDP + 18 tRNA(Ala) + 5 tRNA(Arg) + 11 tRNA(Asn) + 18 tRNA(Asp) + tRNA(Cys) + 14 tRNA(Gln) + 9 tRNA(Glu) + 15 tRNA(Gly) + 4 tRNA(His) + 15 tRNA(Ile) + 21 tRNA(Leu) + 17 tRNA(Lys) + 2 tRNA(Met) + 10 tRNA(Phe) + 12 tRNA(Pro) + 16 tRNA(Ser) + 10 tRNA(Thr) + tRNA(Trp) + 13 tRNA(Tyr) + 16 tRNA(Val) + YEL038W_peptide | cytoplasm | - | - | -
r_YEL039C_peptide_translation | 458 H2O + 229 ATP + 229 GTP + 8 Ala-tRNA(Ala) + 3 Arg-tRNA(Arg) + 7 Asn-tRNA(Asn) + 5 Asp-tRNA(Asp) + 2 Cys-tRNA(Cys) + 3 Gln-tRNA(Gln) + 6 Glu-tRNA(Glu) + 12 Gly-tRNA(Gly) + 3 His-tRNA(His) + 5 Ile-tRNA(Ile) + 5 Leu-tRNA(Leu) + 17 Lys-tRNA(Lys) + 5 Met-tRNA(Met) + 4 Phe-tRNA(Phe) + 5 Pro-tRNA(Pro) + 6 Ser-tRNA(Ser) + 9 Thr-tRNA(Thr) + Trp-tRNA(Trp) + 5 Tyr-tRNA(Tyr) + 3 Val-tRNA(Val) -> 458 H+ + 458 phosphate + 229 ADP + 229 GDP + 8 tRNA(Ala) + 3 tRNA(Arg) + 7 tRNA(Asn) + 5 tRNA(Asp) + 2 tRNA(Cys) + 3 tRNA(Gln) + 6 tRNA(Glu) + 12 tRNA(Gly) + 3 tRNA(His) + 5 tRNA(Ile) + 5 tRNA(Leu) + 17 tRNA(Lys) + 5 tRNA(Met) + 4 tRNA(Phe) + 5 tRNA(Pro) + 6 tRNA(Ser) + 9 tRNA(Thr) + tRNA(Trp) + 5 tRNA(Tyr) + 3 tRNA(Val) + YEL039C_peptide | cytoplasm | - | - | -
r_YEL041W_peptide_translation | 1986 H2O + 993 ATP + 993 GTP + 23 Ala-tRNA(Ala) + 27 Arg-tRNA(Arg) + 27 Asn-tRNA(Asn) + 35 Asp-tRNA(Asp) + 10 Cys-tRNA(Cys) + 11 Gln-tRNA(Gln) + 33 Glu-tRNA(Glu) + 23 Gly-tRNA(Gly) + 9 His-tRNA(His) + 36 Ile-tRNA(Ile) + 42 Leu-tRNA(Leu) + 31 Lys-tRNA(Lys) + 12 Met-tRNA(Met) + 23 Phe-tRNA(Phe) + 20 Pro-tRNA(Pro) + 45 Ser-tRNA(Ser) + 34 Thr-tRNA(Thr) + 5 Trp-tRNA(Trp) + 13 Tyr-tRNA(Tyr) + 37 Val-tRNA(Val) -> 1986 H+ + 1986 phosphate + 993 ADP + 993 GDP + 23 tRNA(Ala) + 27 tRNA(Arg) + 27 tRNA(Asn) + 35 tRNA(Asp) + 10 tRNA(Cys) + 11 tRNA(Gln) + 33 tRNA(Glu) + 23 tRNA(Gly) + 9 tRNA(His) + 36 tRNA(Ile) + 42 tRNA(Leu) + 31 tRNA(Lys) + 12 tRNA(Met) + 23 tRNA(Phe) + 20 tRNA(Pro) + 45 tRNA(Ser) + 34 tRNA(Thr) + 5 tRNA(Trp) + 13 tRNA(Tyr) + 37 tRNA(Val) + YEL041W_peptide | cytoplasm | - | - | -
r_YEL042W_peptide_translation | 2078 H2O + 1039 ATP + 1039 GTP + 32 Ala-tRNA(Ala) + 15 Arg-tRNA(Arg) + 25 Asn-tRNA(Asn) + 34 Asp-tRNA(Asp) + 11 Cys-tRNA(Cys) + 14 Gln-tRNA(Gln) + 31 Glu-tRNA(Glu) + 38 Gly-tRNA(Gly) + 9 His-tRNA(His) + 32 Ile-tRNA(Ile) + 52 Leu-tRNA(Leu) + 35 Lys-tRNA(Lys) + 9 Met-tRNA(Met) + 24 Phe-tRNA(Phe) + 33 Pro-tRNA(Pro) + 43 Ser-tRNA(Ser) + 32 Thr-tRNA(Thr) + 4 Trp-tRNA(Trp) + 16 Tyr-tRNA(Tyr) + 30 Val-tRNA(Val) -> 2078 H+ + 2078 phosphate + 1039 ADP + 1039 GDP + 32 tRNA(Ala) + 15 tRNA(Arg) + 25 tRNA(Asn) + 34 tRNA(Asp) + 11 tRNA(Cys) + 14 tRNA(Gln) + 31 tRNA(Glu) + 38 tRNA(Gly) + 9 tRNA(His) + 32 tRNA(Ile) + 52 tRNA(Leu) + 35 tRNA(Lys) + 9 tRNA(Met) + 24 tRNA(Phe) + 33 tRNA(Pro) + 43 tRNA(Ser) + 32 tRNA(Thr) + 4 tRNA(Trp) + 16 tRNA(Tyr) + 30 tRNA(Val) + YEL042W_peptide | cytoplasm | - | - | -
r_YEL046C_peptide_translation | 1554 H2O + 777 ATP + 777 GTP + 36 Ala-tRNA(Ala) + 16 Arg-tRNA(Arg) + 15 Asn-tRNA(Asn) + 22 Asp-tRNA(Asp) + 7 Cys-tRNA(Cys) + 12 Gln-tRNA(Gln) + 25 Glu-tRNA(Glu) + 27 Gly-tRNA(Gly) + 12 His-tRNA(His) + 24 Ile-tRNA(Ile) + 35 Leu-tRNA(Leu) + 23 Lys-tRNA(Lys) + 14 Met-tRNA(Met) + 11 Phe-tRNA(Phe) + 17 Pro-tRNA(Pro) + 24 Ser-tRNA(Ser) + 21 Thr-tRNA(Thr) + 3 Trp-tRNA(Trp) + 17 Tyr-tRNA(Tyr) + 27 Val-tRNA(Val) -> 1554 H+ + 1554 phosphate + 777 ADP + 777 GDP + 36 tRNA(Ala) + 16 tRNA(Arg) + 15 tRNA(Asn) + 22 tRNA(Asp) + 7 tRNA(Cys) + 12 tRNA(Gln) + 25 tRNA(Glu) + 27 tRNA(Gly) + 12 tRNA(His) + 24 tRNA(Ile) + 35 tRNA(Leu) + 23 tRNA(Lys) + 14 tRNA(Met) + 11 tRNA(Phe) + 17 tRNA(Pro) + 24 tRNA(Ser) + 21 tRNA(Thr) + 3 tRNA(Trp) + 17 tRNA(Tyr) + 27 tRNA(Val) + YEL046C_peptide | cytoplasm | - | - | -
r_YEL047C_peptide_translation | 1886 H2O + 943 ATP + 943 GTP + 34 Ala-tRNA(Ala) + 17 Arg-tRNA(Arg) + 26 Asn-tRNA(Asn) + 25 Asp-tRNA(Asp) + 5 Cys-tRNA(Cys) + 16 Gln-tRNA(Gln) + 31 Glu-tRNA(Glu) + 42 Gly-tRNA(Gly) + 9 His-tRNA(His) + 25 Ile-tRNA(Ile) + 52 Leu-tRNA(Leu) + 33 Lys-tRNA(Lys) + 10 Met-tRNA(Met) + 17 Phe-tRNA(Phe) + 17 Pro-tRNA(Pro) + 34 Ser-tRNA(Ser) + 28 Thr-tRNA(Thr) + 2 Trp-tRNA(Trp) + 8 Tyr-tRNA(Tyr) + 40 Val-tRNA(Val) -> 1886 H+ + 1886 phosphate + 943 ADP + 943 GDP + 34 tRNA(Ala) + 17 tRNA(Arg) + 26 tRNA(Asn) + 25 tRNA(Asp) + 5 tRNA(Cys) + 16 tRNA(Gln) + 31 tRNA(Glu) + 42 tRNA(Gly) + 9 tRNA(His) + 25 tRNA(Ile) + 52 tRNA(Leu) + 33 tRNA(Lys) + 10 tRNA(Met) + 17 tRNA(Phe) + 17 tRNA(Pro) + 34 tRNA(Ser) + 28 tRNA(Thr) + 2 tRNA(Trp) + 8 tRNA(Tyr) + 40 tRNA(Val) + YEL047C_peptide | cytoplasm | - | - | -
r_YEL051W_peptide_translation | 1030 H2O + 515 ATP + 515 GTP + 22 Ala-tRNA(Ala) + 21 Arg-tRNA(Arg) + 10 Asn-tRNA(Asn) + 15 Asp-tRNA(Asp) + 17 Gln-tRNA(Gln) + 27 Glu-tRNA(Glu) + 13 Gly-tRNA(Gly) + His-tRNA(His) + 15 Ile-tRNA(Ile) + 20 Leu-tRNA(Leu) + 19 Lys-tRNA(Lys) + 7 Met-tRNA(Met) + 9 Phe-tRNA(Phe) + 4 Pro-tRNA(Pro) + 14 Ser-tRNA(Ser) + 16 Thr-tRNA(Thr) + 8 Tyr-tRNA(Tyr) + 19 Val-tRNA(Val) -> 1030 H+ + 1030 phosphate + 515 ADP + 515 GDP + 22 tRNA(Ala) + 21 tRNA(Arg) + 10 tRNA(Asn) + 15 tRNA(Asp) + 17 tRNA(Gln) + 27 tRNA(Glu) + 13 tRNA(Gly) + tRNA(His) + 15 tRNA(Ile) + 20 tRNA(Leu) + 19 tRNA(Lys) + 7 tRNA(Met) + 9 tRNA(Phe) + 4 tRNA(Pro) + 14 tRNA(Ser) + 16 tRNA(Thr) + 8 tRNA(Tyr) + 19 tRNA(Val) + YEL051W_peptide | cytoplasm | - | - | -
r_YEL058W_peptide_translation | 2234 H2O + 1117 ATP + 1117 GTP + 41 Ala-tRNA(Ala) + 20 Arg-tRNA(Arg) + 20 Asn-tRNA(Asn) + 39 Asp-tRNA(Asp) + 12 Cys-tRNA(Cys) + 21 Gln-tRNA(Gln) + 32 Glu-tRNA(Glu) + 31 Gly-tRNA(Gly) + 15 His-tRNA(His) + 25 Ile-tRNA(Ile) + 61 Leu-tRNA(Leu) + 37 Lys-tRNA(Lys) + 11 Met-tRNA(Met) + 26 Phe-tRNA(Phe) + 19 Pro-tRNA(Pro) + 43 Ser-tRNA(Ser) + 37 Thr-tRNA(Thr) + 3 Trp-tRNA(Trp) + 22 Tyr-tRNA(Tyr) + 43 Val-tRNA(Val) -> 2234 H+ + 2234 phosphate + 1117 ADP + 1117 GDP + 41 tRNA(Ala) + 20 tRNA(Arg) + 20 tRNA(Asn) + 39 tRNA(Asp) + 12 tRNA(Cys) + 21 tRNA(Gln) + 32 tRNA(Glu) + 31 tRNA(Gly) + 15 tRNA(His) + 25 tRNA(Ile) + 61 tRNA(Leu) + 37 tRNA(Lys) + 11 tRNA(Met) + 26 tRNA(Phe) + 19 tRNA(Pro) + 43 tRNA(Ser) + 37 tRNA(Thr) + 3 tRNA(Trp) + 22 tRNA(Tyr) + 43 tRNA(Val) + YEL058W_peptide | cytoplasm | - | - | -
r_YEL063C_peptide_translation | 2366 H2O + 1183 ATP + 1183 GTP + 50 Ala-tRNA(Ala) + 22 Arg-tRNA(Arg) + 20 Asn-tRNA(Asn) + 19 Asp-tRNA(Asp) + 5 Cys-tRNA(Cys) + 12 Gln-tRNA(Gln) + 28 Glu-tRNA(Glu) + 49 Gly-tRNA(Gly) + 8 His-tRNA(His) + 57 Ile-tRNA(Ile) + 46 Leu-tRNA(Leu) + 29 Lys-tRNA(Lys) + 14 Met-tRNA(Met) + 50 Phe-tRNA(Phe) + 25 Pro-tRNA(Pro) + 41 Ser-tRNA(Ser) + 38 Thr-tRNA(Thr) + 16 Trp-tRNA(Trp) + 21 Tyr-tRNA(Tyr) + 41 Val-tRNA(Val) -> 2366 H+ + 2366 phosphate + 1183 ADP + 1183 GDP + 50 tRNA(Ala) + 22 tRNA(Arg) + 20 tRNA(Asn) + 19 tRNA(Asp) + 5 tRNA(Cys) + 12 tRNA(Gln) + 28 tRNA(Glu) + 49 tRNA(Gly) + 8 tRNA(His) + 57 tRNA(Ile) + 46 tRNA(Leu) + 29 tRNA(Lys) + 14 tRNA(Met) + 50 tRNA(Phe) + 25 tRNA(Pro) + 41 tRNA(Ser) + 38 tRNA(Thr) + 16 tRNA(Trp) + 21 tRNA(Tyr) + 41 tRNA(Val) + YEL063C_peptide | cytoplasm | - | - | -
r_YEL066W_peptide_translation | 722 H2O + 361 ATP + 361 GTP + 14 Ala-tRNA(Ala) + 8 Arg-tRNA(Arg) + 8 Asn-tRNA(Asn) + 10 Asp-tRNA(Asp) + 3 Gln-tRNA(Gln) + 14 Glu-tRNA(Glu) + 9 Gly-tRNA(Gly) + 5 His-tRNA(His) + 5 Ile-tRNA(Ile) + 11 Leu-tRNA(Leu) + 16 Lys-tRNA(Lys) + 6 Met-tRNA(Met) + 7 Phe-tRNA(Phe) + 10 Pro-tRNA(Pro) + 5 Ser-tRNA(Ser) + 15 Thr-tRNA(Thr) + 5 Trp-tRNA(Trp) + 11 Tyr-tRNA(Tyr) + 18 Val-tRNA(Val) -> 722 H+ + 722 phosphate + 361 ADP + 361 GDP + 14 tRNA(Ala) + 8 tRNA(Arg) + 8 tRNA(Asn) + 10 tRNA(Asp) + 3 tRNA(Gln) + 14 tRNA(Glu) + 9 tRNA(Gly) + 5 tRNA(His) + 5 tRNA(Ile) + 11 tRNA(Leu) + 16 tRNA(Lys) + 6 tRNA(Met) + 7 tRNA(Phe) + 10 tRNA(Pro) + 5 tRNA(Ser) + 15 tRNA(Thr) + 5 tRNA(Trp) + 11 tRNA(Tyr) + 18 tRNA(Val) + YEL066W_peptide | cytoplasm | - | - | -
r_YEL069C_peptide_translation | 2262 H2O + 1131 ATP + 1131 GTP + 36 Ala-tRNA(Ala) + 19 Arg-tRNA(Arg) + 17 Asn-tRNA(Asn) + 21 Asp-tRNA(Asp) + 14 Cys-tRNA(Cys) + 13 Gln-tRNA(Gln) + 27 Glu-tRNA(Glu) + 53 Gly-tRNA(Gly) + 6 His-tRNA(His) + 48 Ile-tRNA(Ile) + 53 Leu-tRNA(Leu) + 29 Lys-tRNA(Lys) + 17 Met-tRNA(Met) + 40 Phe-tRNA(Phe) + 22 Pro-tRNA(Pro) + 44 Ser-tRNA(Ser) + 25 Thr-tRNA(Thr) + 13 Trp-tRNA(Trp) + 25 Tyr-tRNA(Tyr) + 43 Val-tRNA(Val) -> 2262 H+ + 2262 phosphate + 1131 ADP + 1131 GDP + 36 tRNA(Ala) + 19 tRNA(Arg) + 17 tRNA(Asn) + 21 tRNA(Asp) + 14 tRNA(Cys) + 13 tRNA(Gln) + 27 tRNA(Glu) + 53 tRNA(Gly) + 6 tRNA(His) + 48 tRNA(Ile) + 53 tRNA(Leu) + 29 tRNA(Lys) + 17 tRNA(Met) + 40 tRNA(Phe) + 22 tRNA(Pro) + 44 tRNA(Ser) + 25 tRNA(Thr) + 13 tRNA(Trp) + 25 tRNA(Tyr) + 43 tRNA(Val) + YEL069C_peptide | cytoplasm | - | - | -
r_YEL070W_peptide_translation | 2014 H2O + 1007 ATP + 1007 GTP + 36 Ala-tRNA(Ala) + 20 Arg-tRNA(Arg) + 18 Asn-tRNA(Asn) + 33 Asp-tRNA(Asp) + 7 Cys-tRNA(Cys) + 11 Gln-tRNA(Gln) + 33 Glu-tRNA(Glu) + 30 Gly-tRNA(Gly) + 13 His-tRNA(His) + 27 Ile-tRNA(Ile) + 47 Leu-tRNA(Leu) + 36 Lys-tRNA(Lys) + 21 Met-tRNA(Met) + 14 Phe-tRNA(Phe) + 31 Pro-tRNA(Pro) + 22 Ser-tRNA(Ser) + 32 Thr-tRNA(Thr) + 6 Trp-tRNA(Trp) + 24 Tyr-tRNA(Tyr) + 42 Val-tRNA(Val) -> 2014 H+ + 2014 phosphate + 1007 ADP + 1007 GDP + 36 tRNA(Ala) + 20 tRNA(Arg) + 18 tRNA(Asn) + 33 tRNA(Asp) + 7 tRNA(Cys) + 11 tRNA(Gln) + 33 tRNA(Glu) + 30 tRNA(Gly) + 13 tRNA(His) + 27 tRNA(Ile) + 47 tRNA(Leu) + 36 tRNA(Lys) + 21 tRNA(Met) + 14 tRNA(Phe) + 31 tRNA(Pro) + 22 tRNA(Ser) + 32 tRNA(Thr) + 6 tRNA(Trp) + 24 tRNA(Tyr) + 42 tRNA(Val) + YEL070W_peptide | cytoplasm | - | - | -
r_YEL071W_peptide_translation | 1990 H2O + 995 ATP + 995 GTP + 34 Ala-tRNA(Ala) + 17 Arg-tRNA(Arg) + 32 Asn-tRNA(Asn) + 35 Asp-tRNA(Asp) + 6 Cys-tRNA(Cys) + 12 Gln-tRNA(Gln) + 26 Glu-tRNA(Glu) + 36 Gly-tRNA(Gly) + 14 His-tRNA(His) + 30 Ile-tRNA(Ile) + 47 Leu-tRNA(Leu) + 40 Lys-tRNA(Lys) + 12 Met-tRNA(Met) + 24 Phe-tRNA(Phe) + 20 Pro-tRNA(Pro) + 34 Ser-tRNA(Ser) + 20 Thr-tRNA(Thr) + 3 Trp-tRNA(Trp) + 19 Tyr-tRNA(Tyr) + 36 Val-tRNA(Val) -> 1990 H+ + 1990 phosphate + 995 ADP + 995 GDP + 34 tRNA(Ala) + 17 tRNA(Arg) + 32 tRNA(Asn) + 35 tRNA(Asp) + 6 tRNA(Cys) + 12 tRNA(Gln) + 26 tRNA(Glu) + 36 tRNA(Gly) + 14 tRNA(His) + 30 tRNA(Ile) + 47 tRNA(Leu) + 40 tRNA(Lys) + 12 tRNA(Met) + 24 tRNA(Phe) + 20 tRNA(Pro) + 34 tRNA(Ser) + 20 tRNA(Thr) + 3 tRNA(Trp) + 19 tRNA(Tyr) + 36 tRNA(Val) + YEL071W_peptide | cytoplasm | - | - | -
r_YER003C_peptide_translation | 1722 H2O + 861 ATP + 861 GTP + 32 Ala-tRNA(Ala) + 15 Arg-tRNA(Arg) + 22 Asn-tRNA(Asn) + 31 Asp-tRNA(Asp) + 5 Cys-tRNA(Cys) + 19 Gln-tRNA(Gln) + 31 Glu-tRNA(Glu) + 24 Gly-tRNA(Gly) + 11 His-tRNA(His) + 26 Ile-tRNA(Ile) + 36 Leu-tRNA(Leu) + 37 Lys-tRNA(Lys) + 11 Met-tRNA(Met) + 25 Phe-tRNA(Phe) + 28 Pro-tRNA(Pro) + 30 Ser-tRNA(Ser) + 13 Thr-tRNA(Thr) + 2 Trp-tRNA(Trp) + 11 Tyr-tRNA(Tyr) + 21 Val-tRNA(Val) -> 1722 H+ + 1722 phosphate + 861 ADP + 861 GDP + 32 tRNA(Ala) + 15 tRNA(Arg) + 22 tRNA(Asn) + 31 tRNA(Asp) + 5 tRNA(Cys) + 19 tRNA(Gln) + 31 tRNA(Glu) + 24 tRNA(Gly) + 11 tRNA(His) + 26 tRNA(Ile) + 36 tRNA(Leu) + 37 tRNA(Lys) + 11 tRNA(Met) + 25 tRNA(Phe) + 28 tRNA(Pro) + 30 tRNA(Ser) + 13 tRNA(Thr) + 2 tRNA(Trp) + 11 tRNA(Tyr) + 21 tRNA(Val) + YER003C_peptide | cytoplasm | - | - | -
r_YER005W_peptide_translation | 2526 H2O + 1263 ATP + 1263 GTP + 33 Ala-tRNA(Ala) + 35 Arg-tRNA(Arg) + 36 Asn-tRNA(Asn) + 49 Asp-tRNA(Asp) + 11 Cys-tRNA(Cys) + 24 Gln-tRNA(Gln) + 33 Glu-tRNA(Glu) + 42 Gly-tRNA(Gly) + 17 His-tRNA(His) + 40 Ile-tRNA(Ile) + 57 Leu-tRNA(Leu) + 35 Lys-tRNA(Lys) + 14 Met-tRNA(Met) + 45 Phe-tRNA(Phe) + 26 Pro-tRNA(Pro) + 57 Ser-tRNA(Ser) + 27 Thr-tRNA(Thr) + 11 Trp-tRNA(Trp) + 18 Tyr-tRNA(Tyr) + 21 Val-tRNA(Val) -> 2526 H+ + 2526 phosphate + 1263 ADP + 1263 GDP + 33 tRNA(Ala) + 35 tRNA(Arg) + 36 tRNA(Asn) + 49 tRNA(Asp) + 11 tRNA(Cys) + 24 tRNA(Gln) + 33 tRNA(Glu) + 42 tRNA(Gly) + 17 tRNA(His) + 40 tRNA(Ile) + 57 tRNA(Leu) + 35 tRNA(Lys) + 14 tRNA(Met) + 45 tRNA(Phe) + 26 tRNA(Pro) + 57 tRNA(Ser) + 27 tRNA(Thr) + 11 tRNA(Trp) + 18 tRNA(Tyr) + 21 tRNA(Val) + YER005W_peptide | cytoplasm | - | - | -
r_YER010C_peptide_translation | 942 H2O + 471 ATP + 471 GTP + 14 Ala-tRNA(Ala) + 9 Arg-tRNA(Arg) + 13 Asn-tRNA(Asn) + 15 Asp-tRNA(Asp) + 3 Cys-tRNA(Cys) + 12 Gln-tRNA(Gln) + 6 Glu-tRNA(Glu) + 16 Gly-tRNA(Gly) + 4 His-tRNA(His) + 21 Ile-tRNA(Ile) + 19 Leu-tRNA(Leu) + 12 Lys-tRNA(Lys) + 4 Met-tRNA(Met) + 7 Phe-tRNA(Phe) + 16 Pro-tRNA(Pro) + 17 Ser-tRNA(Ser) + 15 Thr-tRNA(Thr) + 10 Tyr-tRNA(Tyr) + 22 Val-tRNA(Val) -> 942 H+ + 942 phosphate + 471 ADP + 471 GDP + 14 tRNA(Ala) + 9 tRNA(Arg) + 13 tRNA(Asn) + 15 tRNA(Asp) + 3 tRNA(Cys) + 12 tRNA(Gln) + 6 tRNA(Glu) + 16 tRNA(Gly) + 4 tRNA(His) + 21 tRNA(Ile) + 19 tRNA(Leu) + 12 tRNA(Lys) + 4 tRNA(Met) + 7 tRNA(Phe) + 16 tRNA(Pro) + 17 tRNA(Ser) + 15 tRNA(Thr) + 10 tRNA(Tyr) + 22 tRNA(Val) + YER010C_peptide | cytoplasm | - | - | -
r_YER014W_peptide_translation | 2162 H2O + 1081 ATP + 1081 GTP + 23 Ala-tRNA(Ala) + 24 Arg-tRNA(Arg) + 37 Asn-tRNA(Asn) + 33 Asp-tRNA(Asp) + 7 Cys-tRNA(Cys) + 16 Gln-tRNA(Gln) + 22 Glu-tRNA(Glu) + 46 Gly-tRNA(Gly) + 7 His-tRNA(His) + 32 Ile-tRNA(Ile) + 61 Leu-tRNA(Leu) + 48 Lys-tRNA(Lys) + 15 Met-tRNA(Met) + 20 Phe-tRNA(Phe) + 27 Pro-tRNA(Pro) + 38 Ser-tRNA(Ser) + 31 Thr-tRNA(Thr) + 4 Trp-tRNA(Trp) + 15 Tyr-tRNA(Tyr) + 34 Val-tRNA(Val) -> 2162 H+ + 2162 phosphate + 1081 ADP + 1081 GDP + 23 tRNA(Ala) + 24 tRNA(Arg) + 37 tRNA(Asn) + 33 tRNA(Asp) + 7 tRNA(Cys) + 16 tRNA(Gln) + 22 tRNA(Glu) + 46 tRNA(Gly) + 7 tRNA(His) + 32 tRNA(Ile) + 61 tRNA(Leu) + 48 tRNA(Lys) + 15 tRNA(Met) + 20 tRNA(Phe) + 27 tRNA(Pro) + 38 tRNA(Ser) + 31 tRNA(Thr) + 4 tRNA(Trp) + 15 tRNA(Tyr) + 34 tRNA(Val) + YER014W_peptide | cytoplasm | - | - | -
r_YER015W_peptide_translation | 2982 H2O + 1491 ATP + 1491 GTP + 48 Ala-tRNA(Ala) + 35 Arg-tRNA(Arg) + 36 Asn-tRNA(Asn) + 43 Asp-tRNA(Asp) + 13 Cys-tRNA(Cys) + 17 Gln-tRNA(Gln) + 45 Glu-tRNA(Glu) + 43 Gly-tRNA(Gly) + 13 His-tRNA(His) + 51 Ile-tRNA(Ile) + 78 Leu-tRNA(Leu) + 55 Lys-tRNA(Lys) + 13 Met-tRNA(Met) + 42 Phe-tRNA(Phe) + 38 Pro-tRNA(Pro) + 54 Ser-tRNA(Ser) + 47 Thr-tRNA(Thr) + 5 Trp-tRNA(Trp) + 25 Tyr-tRNA(Tyr) + 44 Val-tRNA(Val) -> 2982 H+ + 2982 phosphate + 1491 ADP + 1491 GDP + 48 tRNA(Ala) + 35 tRNA(Arg) + 36 tRNA(Asn) + 43 tRNA(Asp) + 13 tRNA(Cys) + 17 tRNA(Gln) + 45 tRNA(Glu) + 43 tRNA(Gly) + 13 tRNA(His) + 51 tRNA(Ile) + 78 tRNA(Leu) + 55 tRNA(Lys) + 13 tRNA(Met) + 42 tRNA(Phe) + 38 tRNA(Pro) + 54 tRNA(Ser) + 47 tRNA(Thr) + 5 tRNA(Trp) + 25 tRNA(Tyr) + 44 tRNA(Val) + YER015W_peptide | cytoplasm | - | - | -
r_YER019W_peptide_translation | 1914 H2O + 957 ATP + 957 GTP + 40 Ala-tRNA(Ala) + 29 Arg-tRNA(Arg) + 16 Asn-tRNA(Asn) + 27 Asp-tRNA(Asp) + 10 Cys-tRNA(Cys) + 20 Gln-tRNA(Gln) + 25 Glu-tRNA(Glu) + 27 Gly-tRNA(Gly) + 16 His-tRNA(His) + 32 Ile-tRNA(Ile) + 50 Leu-tRNA(Leu) + 23 Lys-tRNA(Lys) + 7 Met-tRNA(Met) + 21 Phe-tRNA(Phe) + 17 Pro-tRNA(Pro) + 39 Ser-tRNA(Ser) + 27 Thr-tRNA(Thr) + 10 Trp-tRNA(Trp) + 18 Tyr-tRNA(Tyr) + 24 Val-tRNA(Val) -> 1914 H+ + 1914 phosphate + 957 ADP + 957 GDP + 40 tRNA(Ala) + 29 tRNA(Arg) + 16 tRNA(Asn) + 27 tRNA(Asp) + 10 tRNA(Cys) + 20 tRNA(Gln) + 25 tRNA(Glu) + 27 tRNA(Gly) + 16 tRNA(His) + 32 tRNA(Ile) + 50 tRNA(Leu) + 23 tRNA(Lys) + 7 tRNA(Met) + 21 tRNA(Phe) + 17 tRNA(Pro) + 39 tRNA(Ser) + 27 tRNA(Thr) + 10 tRNA(Trp) + 18 tRNA(Tyr) + 24 tRNA(Val) + YER019W_peptide | cytoplasm | - | - | -
r_YER023W_peptide_translation | 1150 H2O + 575 ATP + 575 GTP + 28 Ala-tRNA(Ala) + 2 Arg-tRNA(Arg) + 9 Asn-tRNA(Asn) + 7 Asp-tRNA(Asp) + 7 Cys-tRNA(Cys) + 11 Gln-tRNA(Gln) + 23 Glu-tRNA(Glu) + 26 Gly-tRNA(Gly) + 4 His-tRNA(His) + 13 Ile-tRNA(Ile) + 28 Leu-tRNA(Leu) + 22 Lys-tRNA(Lys) + 10 Met-tRNA(Met) + 4 Phe-tRNA(Phe) + 12 Pro-tRNA(Pro) + 23 Ser-tRNA(Ser) + 18 Thr-tRNA(Thr) + Trp-tRNA(Trp) + 9 Tyr-tRNA(Tyr) + 30 Val-tRNA(Val) -> 1150 H+ + 1150 phosphate + 575 ADP + 575 GDP + 28 tRNA(Ala) + 2 tRNA(Arg) + 9 tRNA(Asn) + 7 tRNA(Asp) + 7 tRNA(Cys) + 11 tRNA(Gln) + 23 tRNA(Glu) + 26 tRNA(Gly) + 4 tRNA(His) + 13 tRNA(Ile) + 28 tRNA(Leu) + 22 tRNA(Lys) + 10 tRNA(Met) + 4 tRNA(Phe) + 12 tRNA(Pro) + 23 tRNA(Ser) + 18 tRNA(Thr) + tRNA(Trp) + 9 tRNA(Tyr) + 30 tRNA(Val) + YER023W_peptide | cytoplasm | - | - | -
r_YER024W_peptide_translation | 3698 H2O + 1849 ATP + 1849 GTP + 50 Ala-tRNA(Ala) + 48 Arg-tRNA(Arg) + 51 Asn-tRNA(Asn) + 75 Asp-tRNA(Asp) + 9 Cys-tRNA(Cys) + 35 Gln-tRNA(Gln) + 49 Glu-tRNA(Glu) + 50 Gly-tRNA(Gly) + 27 His-tRNA(His) + 57 Ile-tRNA(Ile) + 82 Leu-tRNA(Leu) + 58 Lys-tRNA(Lys) + 15 Met-tRNA(Met) + 39 Phe-tRNA(Phe) + 39 Pro-tRNA(Pro) + 94 Ser-tRNA(Ser) + 62 Thr-tRNA(Thr) + 7 Trp-tRNA(Trp) + 25 Tyr-tRNA(Tyr) + 52 Val-tRNA(Val) -> 3698 H+ + 3698 phosphate + 1849 ADP + 1849 GDP + 50 tRNA(Ala) + 48 tRNA(Arg) + 51 tRNA(Asn) + 75 tRNA(Asp) + 9 tRNA(Cys) + 35 tRNA(Gln) + 49 tRNA(Glu) + 50 tRNA(Gly) + 27 tRNA(His) + 57 tRNA(Ile) + 82 tRNA(Leu) + 58 tRNA(Lys) + 15 tRNA(Met) + 39 tRNA(Phe) + 39 tRNA(Pro) + 94 tRNA(Ser) + 62 tRNA(Thr) + 7 tRNA(Trp) + 25 tRNA(Tyr) + 52 tRNA(Val) + YER024W_peptide | cytoplasm | - | - | -